# Vitamin B6 metabolism - Thermococcus sp. 4557
KEGG pathway the00750
Organism: Thermococcus sp. 4557 (Prokaryotes > Archaea > Methanobacteriota > Thermococcus)
The steps and any description are KEGG's general ones. This genome's genes are matched to them by orthology.
Class: Metabolism > Metabolism of cofactors and vitamins

[Reactions]
- D-Ribose 5-phosphate + D-Glyceraldehyde 3-phosphate + L-Glutamine => Pyridoxal phosphate. D-Ribose 5-phosphate + D-Glyceraldehyde 3-phosphate + L-Glutamine <=> Pyridoxal phosphate + L-Glutamate + 3 H2O + Orthophosphate (R10089, EC 4.3.3.6). Catalysed by pyridoxal 5'-phosphate synthase pdxS subunit: GQS_05825; pyridoxal 5'-phosphate synthase pdxT subunit: GQS_05820.
- O-Phospho-4-hydroxy-L-threonine => 4-Hydroxy-L-threonine. O-Phospho-4-hydroxy-L-threonine + H2O <=> 4-Hydroxy-L-threonine + Orthophosphate (R05086, EC 4.2.3.1). Catalysed by threonine synthase: GQS_04380, GQS_04585, GQS_08455.

[Modules complete in this genome]
- Pyridoxal phosphate biosynthesis, R5P + glyceraldehyde-3P + glutamine => pyridoxal-P (M00916)
